# Ether lipid metabolism - Cobetia sp. cqz5-12
KEGG pathway cobc00565
Organism: Cobetia sp. cqz5-12 (Prokaryotes > Bacteria > other Gammaproteobacteria > Cobetia)
Derived from the reference map by orthology, which does not show that the pathway is active here.
Only part of this genome's gene assignments is listed here.
Class: Metabolism > Lipid metabolism

Reactions:
* O-1-Alk-1-enyl-2-acyl-sn-glycero-3-phosphoethanolamine => 1-(1-Alkenyl)-sn-glycero-3-phosphoethanolamine. O-1-Alk-1-enyl-2-acyl-sn-glycero-3-phosphoethanolamine + H2O <=> 1-(1-Alkenyl)-sn-glycero-3-phosphoethanolamine + Carboxylate (R07379, EC 3.1.1.4). Catalysed by phospholipase A1/A2: F8A90_13945.
* 1-Radyl-2-acyl-sn-glycero-3-phosphocholine => 1-Organyl-2-lyso-sn-glycero-3-phosphocholine. 1-Radyl-2-acyl-sn-glycero-3-phosphocholine + H2O <=> 1-Organyl-2-lyso-sn-glycero-3-phosphocholine + Carboxylate (R07387, EC 3.1.1.4). Catalysed by phospholipase A1/A2: F8A90_13945.
